Pathway: Biosynthesis of nucleotide sugars - Streptococcus mutans GS-5 (serotype c)
KEGG pathway smut01250
Organism: Streptococcus mutans GS-5 (serotype c) (Prokaryotes > Bacteria > Bacilli > Streptococcus)
Genes are placed on KEGG's reference pathway by orthology. The organism may not use every step.
Class: Pathway map

[UDP-MurNAc biosynthesis, Fru-6P => UDP-MurNAc (module M00995, complete in this genome)]
(1) D-Fructose 6-phosphate => D-Glucosamine 6-phosphate. L-Glutamine + D-Fructose 6-phosphate <=> L-Glutamate + D-Glucosamine 6-phosphate (R00768, EC 2.6.1.16). Catalysed by glutamine---fructose-6-phosphate transaminase (isomerizing): SMUGS5_05275.
(2) D-Glucosamine 6-phosphate => alpha-D-Glucosamine 1-phosphate. alpha-D-Glucosamine 1-phosphate <=> D-Glucosamine 6-phosphate (R02060, EC 5.4.2.10). Catalysed by phosphoglucosamine mutase: glmM (SMUGS5_06365).
(3) alpha-D-Glucosamine 1-phosphate => N-Acetyl-alpha-D-glucosamine 1-phosphate. Acetyl-CoA + alpha-D-Glucosamine 1-phosphate <=> CoA + N-Acetyl-alpha-D-glucosamine 1-phosphate (R05332, EC 2.3.1.157). Catalysed by bifunctional UDP-N-acetylglucosamine pyrophosphorylase / glucosamine-1-phosphate N-acetyltransferase: SMUGS5_07360.
(4) N-Acetyl-alpha-D-glucosamine 1-phosphate => UDP-N-acetyl-alpha-D-glucosamine. UTP + N-Acetyl-alpha-D-glucosamine 1-phosphate <=> Diphosphate + UDP-N-acetyl-alpha-D-glucosamine (R00416, EC 2.7.7.23). Catalysed by bifunctional UDP-N-acetylglucosamine pyrophosphorylase / glucosamine-1-phosphate N-acetyltransferase: SMUGS5_07360.
(5) UDP-N-acetyl-alpha-D-glucosamine => UDP-N-acetyl-3-(1-carboxyvinyl)-D-glucosamine. Phosphoenolpyruvate + UDP-N-acetyl-alpha-D-glucosamine <=> UDP-N-acetyl-3-(1-carboxyvinyl)-D-glucosamine + Orthophosphate (R00660, EC 2.5.1.7). Catalysed by UDP-N-acetylglucosamine 1-carboxyvinyltransferase: SMUGS5_06865, SMUGS5_07075.
(6) UDP-N-acetyl-3-(1-carboxyvinyl)-D-glucosamine => UDP-N-acetylmuramate. UDP-N-acetylmuramate + NAD+ <=> UDP-N-acetyl-3-(1-carboxyvinyl)-D-glucosamine + NADH + H+ (R03191, EC 1.3.1.98). Catalysed by UDP-N-acetylmuramate dehydrogenase: murB (SMUGS5_04300). Alternatively: UDP-N-acetylmuramate + NADP+ <=> UDP-N-acetyl-3-(1-carboxyvinyl)-D-glucosamine + NADPH + H+ (R03192, EC 1.3.1.98). Catalysed by UDP-N-acetylmuramate dehydrogenase: murB.

[dTDP-L-Rha biosynthesis, Glc-1P => dTDP-L-Rha (module M00793, complete in this genome)]
(1) D-Glucose 1-phosphate => dTDP-glucose. dTTP + D-Glucose 1-phosphate <=> Diphosphate + dTDP-glucose (R02328, EC 2.7.7.24). Catalysed by glucose-1-phosphate thymidylyltransferase: SMUGS5_06520.
(2) dTDP-glucose => dTDP-4-oxo-6-deoxy-D-glucose. dTDP-glucose <=> dTDP-4-oxo-6-deoxy-D-glucose + H2O (R06513, EC 4.2.1.46). Catalysed by dTDP-glucose 4,6-dehydratase: SMUGS5_06505.
(3) dTDP-4-oxo-6-deoxy-D-glucose <=> dTDP-4-dehydro-beta-L-rhamnose (R06514, EC 5.1.3.13). Catalysed by dTDP-4-dehydrorhamnose 3,5-epimerase: SMUGS5_06515.
(4) dTDP-4-dehydro-beta-L-rhamnose => dTDP-L-rhamnose. dTDP-L-rhamnose + NADP+ <=> dTDP-4-dehydro-beta-L-rhamnose + NADPH + H+ (R02777, EC 1.1.1.133). Catalysed by dTDP-4-dehydrorhamnose reductase: SMUGS5_03645.

[UDP-Glc biosynthesis, Glc => UDP-Glc (module M00549, complete in this genome)]
(1) alpha-D-Glucose => alpha-D-Glucose 6-phosphate. ATP + alpha-D-Glucose <=> ADP + alpha-D-Glucose 6-phosphate (R01786, EC 2.7.1.2). Catalysed by glucokinase: SMUGS5_02385.
(2) alpha-D-Glucose 6-phosphate => D-Glucose 1-phosphate. D-Glucose 1-phosphate <=> alpha-D-Glucose 6-phosphate (R00959, EC 5.4.2.2). Catalysed by phosphoglucomutase: SMUGS5_04755.
(3) D-Glucose 1-phosphate => UDP-glucose. UTP + D-Glucose 1-phosphate <=> Diphosphate + UDP-glucose (R00289, EC 2.7.7.9). Catalysed by UTP--glucose-1-phosphate uridylyltransferase: SMUGS5_01305.

[UDP-Gal biosynthesis, Gal => UDP-Gal (module M00554, complete in this genome)]
(1) alpha-D-Galactose => alpha-D-Galactose 1-phosphate. ATP + alpha-D-Galactose <=> ADP + alpha-D-Galactose 1-phosphate (R01092, EC 2.7.1.6). Catalysed by galactokinase: SMUGS5_03945.
(2) alpha-D-Galactose 1-phosphate => UDP-alpha-D-galactose. UDP-glucose + alpha-D-Galactose 1-phosphate <=> D-Glucose 1-phosphate + UDP-alpha-D-galactose (R00955, EC 2.7.7.12). Catalysed by UDPglucose--hexose-1-phosphate uridylyltransferase: SMUGS5_03950.

[Further reactions]
- D-Fructose 6-phosphate <=> D-Mannose 6-phosphate. D-Mannose 6-phosphate <=> D-Fructose 6-phosphate (R00772, EC 5.3.1.8). Catalysed by mannose-6-phosphate isomerase: SMUGS5_08265.
- UDP-N-acetyl-alpha-D-glucosamine <=> UDP-N-acetyl-D-mannosamine (R00420, EC 5.1.3.14). Catalysed by UDP-N-acetylglucosamine 2-epimerase (non-hydrolysing): SMUGS5_06415.
- UDP-glucose <=> UDP-alpha-D-galactose (R00291, EC 5.1.3.2). Catalysed by UDP-glucose 4-epimerase: SMUGS5_03955, SMUGS5_09295.
- D-Glucose 1-phosphate => ADP-glucose. ATP + D-Glucose 1-phosphate <=> Diphosphate + ADP-glucose (R00948, EC 2.7.7.27). Catalysed by glucose-1-phosphate adenylyltransferase: SMUGS5_06925, glgC (SMUGS5_06930).
- alpha-D-Glucose 6-phosphate <=> D-Fructose 6-phosphate (R13199, EC 5.3.1.9). Catalysed by glucose-6-phosphate isomerase: pgi (SMUGS5_01240).
- D-Fructose => D-Fructose 6-phosphate. ATP + D-Fructose <=> ADP + D-Fructose 6-phosphate (R00760, EC 2.7.1.4). Catalysed by fructokinase: SMUGS5_08270.

[Modules complete in this genome]
- UDP-Glc biosynthesis, Glc => UDP-Glc (M00549)
- UDP-Gal biosynthesis, Gal => UDP-Gal (M00554)
- dTDP-L-Rha biosynthesis, Glc-1P => dTDP-L-Rha (M00793)
- UDP-GlcNAc biosynthesis, prokaryotes, Fru-6P => UDP-GlcNAc (M00909)
- UDP-MurNAc biosynthesis, Fru-6P => UDP-MurNAc (M00995)
